One subsystem of SRR9274918.asm1 (Gibbons-Lab/2021_microbiome_course_data), a genome-scale metabolic model of an organism or community that the file does not name: 5 reactions and 4 genes.
The model file names no subsystems; reactions are grouped by the subsystem or pathway that their identifiers have in BiGG, VMH, KEGG or MetaCyc, so a group may be only a fragment of its pathway.

1. Murein D,D-carboxypeptidase (murein5p3p) (periplasm), EC 3.4.16.4
   H2O + Two linked disacharide pentapeptide and tripeptide murein units (uncrosslinked, middle of chain) => D-Alanine + Two linked disacharide tetrapeptide and tripeptide murein units (uncrosslinked, middle of chain)  (periplasm)
   MetaNetX MNXR143209

2. Murein polymerizing transglycosylase
   2 Undecaprenyl-diphospho-N-acetylmuramoyl-(N-acetylglucosamine)-L-ala-D-glu-meso-2,6-diaminopimeloyl-D-ala-D-ala [cytosol] => 2 H+ [cytosol] + Two linked disacharide pentapeptide murein units (uncrosslinked, middle of chain) [periplasm] + 2 Undecaprenyl diphosphate [cytosol]
   Genes: k141_1_14 or k141_1_9 or k141_97_71 or (k141_1_9 and k141_97_71)
   MetaNetX MNXR143249

3. Murein crosslinking transpeptidase 1A:(A2pm->D-ala) (periplasm)
   Two linked disacharide pentapeptide murein units (uncrosslinked, middle of chain) => D-Alanine + Two disacharide linked murein units, pentapeptide crosslinked tetrapeptide (A2pm->D-ala) (middle of chain)  (periplasm)
   Genes: k141_1_14 or k141_35_36 or k141_97_71 or (k141_1_14 and k141_35_36)
   MetaNetX MNXR101426

4. Murein L,D-carboxypeptidase (murein5px4p) (periplasm), EC 3.4.17.13
   H2O + Two disacharide linked murein units, pentapeptide crosslinked tetrapeptide (A2pm->D-ala) (middle of chain) => D-Alanyl-D-alanine + Two disacharide linked murein units, tripeptide crosslinked tetrapeptide (A2pm->D-ala) (middle of chain)  (periplasm)
   MetaNetX MNXR143237

5. Murein crosslinking transpeptidase 1B:(A2pm->A2pm) (periplasm)
   Two linked disacharide pentapeptide murein units (uncrosslinked, middle of chain) => D-Alanyl-D-alanine + Two disacharide linked murein units, pentapeptide corsslinked tripeptide (A2pm->A2pm) (middle of chain)  (periplasm)
   Genes: k141_97_71
   MetaNetX MNXR143204

Subsystem: Murein Biosynthesis